# Homologous recombination - Arthrobacter sp. QXT-31
KEGG pathway arq03440
Organism: Arthrobacter sp. QXT-31 (Prokaryotes > Bacteria > Actinomycetota > Arthrobacter)
The steps and any description are KEGG's general ones. This genome's genes are matched to them by orthology.
Class: Genetic Information Processing > Replication and repair

Homologous recombination (HR) is essential for the accurate repair of DNA double-strand breaks (DSBs), potentially lethal lesions. HR takes place in the late S-G2 phase of the cell cycle and involves the generation of a single-stranded region of DNA, followed by strand invasion, formation of a Holliday junction, DNA synthesis using the intact strand as a template, branch migration and resolution. It is investigated that RecA/Rad51 family proteins play a central role. The breast cancer susceptibility protein Brca2 and the RecQ helicase BLM (Bloom syndrome mutated) are tumor suppressors that maintain genome integrity, at least in part, through HR.

Genes:
* BWQ92_01285: hypothetical protein [K03111]
* BWQ92_10530: single-stranded DNA-binding protein [K03111]
* BWQ92_19770: single-stranded DNA-binding protein [K03111]
* BWQ92_10355: DNA replication/repair protein RecF [K03629]
* BWQ92_20760: DNA repair protein RecO [K03584]
* BWQ92_07500: recombination protein RecR [K06187]
* BWQ92_02715: recombinase RecA [K03553]
* BWQ92_22010: DNA polymerase I [K02335; EC 2.7.7.7]
* BWQ92_20340: Holliday junction branch migration protein RuvA [K03550]
* BWQ92_20345: Holliday junction branch migration DNA helicase RuvB [K03551; EC 5.6.2.4]
* BWQ92_20335: crossover junction endodeoxyribonuclease RuvC [K01159; EC 3.1.21.10]
* BWQ92_19005: ATP-dependent DNA helicase RecG [K03655; EC 5.6.2.4]
* BWQ92_02095: DNA polymerase III subunit alpha [K02337; EC 2.7.7.7]
* BWQ92_10365: DNA polymerase III subunit beta [K02338; EC 2.7.7.7]
* BWQ92_07495: AAA family ATPase [K02343; EC 2.7.7.7]
* BWQ92_20670: DNA polymerase III subunit delta [K02340; EC 2.7.7.7]
* BWQ92_06805: DNA polymerase III subunit delta' [K02341; EC 2.7.7.7]
* BWQ92_04475: hypothetical protein [K02342; EC 2.7.7.7]
* BWQ92_18630: exonuclease [K02342; EC 2.7.7.7]
* BWQ92_17605: DNA polymerase III subunit epsilon [K02342; EC 2.7.7.7]
* BWQ92_20590: primosomal protein N' [K04066; EC 5.6.2.4]
